Organism: Saccharomyces cerevisiae
Category: Metabolite Pathway / Metabolic

Summary:
The biosynthesis of cardiolipin (CL) begins in the endoplasmic reticulum. Glycerone phosphate interacts with an NADPH resulting in the release of NADP and glycerol 3-phosphate. Glycerol 3-phosphate reacts with glycerol-3-phosphate O-acyltransferase resulting in the release of 1-acyl-sn-glycerol 3-phosphate (lysophosphatidic acid or LysoPA). The resulting compound reacts with an acyl-CoA via lysophosphatidate acyltransferase, resulting in the release of a phosphatidic acid (PA or 1,2-diacyl-sn-glycerol 3-phosphate). Phosphatidic acid is transported to the mitochondrial outer membrane. Once in, it gets transported into the mitochondrial inner membrane. The phosphatidic acid reacts with cytidine triphosphate through a phosphatidate cytidyltransferase resulting in the release of a CDP-diacylglycerol (CDP-DG). The resulting compound reacts with a glycerol 3-phosphate through a CDP-diacylglycerol-glycerol-3-phosphate 3-phosphatidyltransferase resulting in the release of cytidine monophosphate and phosphatidylglycerophosphate (PGP). PGP reacts with phosphatidylglycerophosphatase GEP4 resulting in the release of phosphatidylglycerol (PG). PG reacts with a CDP-DG through a cardiolipin synthase resulting in the release of CL and cytidine monophosphate. Cardiolipin remodelling begins with the removal of an acyl chain to form 1-monolysocardiolipin (1-MLCL) via the lipase Cld1p. This is followed by the enzyme Taz1p transferring an acyl chain from a phospholipid (e.g. phosphatidylcholine) to reform cardiolipin.

Proteins:
Glycerol-3-phosphate O-acyltransferase 2 (GPT2, P36148); Glycerol-3-phosphate O-acyltransferase 1 (SCT1, P32784); acyl-CoA:lyso-phospholipid acyltransferase (ALE1, Q08548); Probable 1-acyl-sn-glycerol-3-phosphate acyltransferase (SLC1, P33333); Lipase 4 (TGL4, P36165); Lysophosphatidic acid:oleoyl-CoA acyltransferase 1 (LOA1, Q06508); Lipase 5 (TGL5, Q12043); CDP-diacylglycerol--glycerol-3-phosphate 3-phosphatidyltransferase (PGS1, P25578); Phosphatidate cytidylyltransferase, mitochondrial (TAM41, P53230); Phosphatidylglycerophosphatase GEP4, mitochondrial (GEP4, P38812); Protein UPS1, mitochondrial (UPS1, Q05776); Mitochondrial distribution and morphology protein 34 (MDM34, P53083); Phosphatidate cytidylyltransferase (CDS1, P38221); Mitochondrial distribution and morphology protein 35 (MDM35, O60200); Maintenance of mitochondrial morphology protein 1 (MMM1, P41800); Mitochondrial distribution and morphology protein 10 (MDM10, P18409); Mitochondrial distribution and morphology protein 12 (MDM12, Q92328); Cardiolipin synthase (CMP-forming) (CRD1, Q07560); lipase Cldp1 (CENPK1137D_3078, N1P9W4); transacylase Taz1p (CENPK1137D_1833, N1NWI7)

Metabolites:
(2E)-Hexadecenoyl-CoA; 1-MLCL(0:0/14:1(9Z)/14:1(9Z)/15:0); 1-palmitoylglycerol 3-phosphate; 2-MLCL(14:1(9Z)/14:1(9Z)/15:0/0:0); CDP-DG(14:1(9Z)/14:1(9Z)); CDP-DG(15:0/23:1(9Z)); CL(14:1(9Z)/14:1(9Z)/15:0/23:1(9Z)); Coenzyme A; Cytidine monophosphate; Cytidine triphosphate; Glycerol 3-phosphate; Glycerone phosphate; Hydrogen Ion; NADP; NADPH; PA(14:1(9Z)/14:1(9Z)); PG(16:0/16:0); PGP(16:0/16:0); Palmityl-CoA; Phosphate; Pyrophosphate; Water

Reactions:
1. Hydrogen Ion + Glycerone phosphate + NADPH => NADP + Glycerol 3-phosphate
2. (2E)-Hexadecenoyl-CoA + Glycerol 3-phosphate => Coenzyme A + 1-palmitoylglycerol 3-phosphate; enzyme: Glycerol-3-phosphate O-acyltransferase (GPT2, SCT1)
3. Palmityl-CoA + 1-palmitoylglycerol 3-phosphate => Coenzyme A + PA(14:1(9Z)/14:1(9Z)); enzyme: oleoyl-CoA: lysophosphatidate acyltransferase (LOA1, ALE1, TGL4, SLC1, TGL5)
4. Transport: PA(14:1(9Z)/14:1(9Z)) [Mitochondrial Outer Membrane] => PA(14:1(9Z)/14:1(9Z)) [Inner Membrane]; transporter: Ups1/Mdm35p heterodimer (UPS1, MDM35)
5. Transport: PA(14:1(9Z)/14:1(9Z)) [Endoplasmic Reticulum] => PA(14:1(9Z)/14:1(9Z)) [Mitochondrial Outer Membrane]; transporter: ERMES COMPLEX (MMM1, MDM12, MDM10, MDM34)
6. Cytidine triphosphate + Hydrogen Ion + PA(14:1(9Z)/14:1(9Z)) => CDP-DG(14:1(9Z)/14:1(9Z)) + Pyrophosphate; enzyme: Phosphatidate cytidylyltransferase (CDS1, TAM41); EC 2.7.7.41
7. CDP-DG(14:1(9Z)/14:1(9Z)) + Glycerol 3-phosphate => Cytidine monophosphate + PGP(16:0/16:0) + Hydrogen Ion; enzyme: CDP-diacylglycerol--glycerol-3-phosphate 3-phosphatidyltransferase (PGS1); EC 2.7.8.5
8. Water + PGP(16:0/16:0) => PG(16:0/16:0) + Phosphate; enzyme: Phosphatidylglycerophosphatase GEP4, mitochondrial (GEP4); EC 3.1.3.27
9. PG(16:0/16:0) + CDP-DG(15:0/23:1(9Z)) => Cytidine monophosphate + CL(14:1(9Z)/14:1(9Z)/15:0/23:1(9Z)) + Hydrogen Ion; enzyme: Cardiolipin synthase (CMP-forming) (CRD1); EC 2.7.8.41
10. CL(14:1(9Z)/14:1(9Z)/15:0/23:1(9Z)) => CL(14:1(9Z)/14:1(9Z)/15:0/23:1(9Z)) (the change is not specified)
11. CL(14:1(9Z)/14:1(9Z)/15:0/23:1(9Z)) => 1-MLCL(0:0/14:1(9Z)/14:1(9Z)/15:0); enzyme: lipase Cldp1 (CENPK1137D_3078)
12. 1-MLCL(0:0/14:1(9Z)/14:1(9Z)/15:0) => 2-MLCL(14:1(9Z)/14:1(9Z)/15:0/0:0)
13. 2-MLCL(14:1(9Z)/14:1(9Z)/15:0/0:0) => 2-MLCL(14:1(9Z)/14:1(9Z)/15:0/0:0) (the change is not specified)
14. 2-MLCL(14:1(9Z)/14:1(9Z)/15:0/0:0) => CL(14:1(9Z)/14:1(9Z)/15:0/23:1(9Z)); enzyme: transacylase Taz1p (CENPK1137D_1833)

References:
PMID 8196651, PMID 7961476, PMID 15210723, PMID 7476212, PMID 8789261, PMID 9169874, PMID 11544256, PMID 8196765, PMID 24374639, PMID 7608137, PMID 1332308, PMID 8972579, PMID 8203164

Pathway: Cardiolipin Biosynthesis CL(14:1(9Z)/14:1(9Z)/15:0/23:1(9Z)) (SMP0009705, PW010563)